LYSINE METABOLISM in an organism or community that the file does not name
Subsystem of reduced_model_S41 (LewisLabUCSD/iCHO3K), a genome-scale metabolic model of an organism or community that the file does not name. It holds 20 reactions and 48 genes.

1. Delta-1-Piperideine-6-carboxylate dehydrogenase
   h2o + NAD+ + 2,3,4,5-tetrahydropyridine-2-carboxylate <-> 2 H+ + NADH + l 2 aminoadipate 6 semialdehyde c6h11no3  (cytosol)
   Genes: Aldh7a1

2. AAPSAS
   H+ + h2o + 2,3,4,5-tetrahydropyridine-2-carboxylate <-> l 2 aminoadipate 6 semialdehyde c6h11no3  (cytosol)
   Genes: Aldh7a1

3. L-2-Aminoadipate-6-semialdehyde:NAD+ 6-oxidoreductase Lysine degradation EC:1.2.1.31
   h2o + NAD+ + l 2 aminoadipate 6 semialdehyde c6h11no3 <-> 2 H+ + NADH + l 2 aminoadipate c6h10no4  (cytosol)
   Genes: Aldh7a1

4. L-2-aminoadipate shuttle (cytosol/mitochondria)
   2-oxoglutarate [mitochondrion] + l 2 aminoadipate c6h10no4 [cytosol] <-> 2-oxoglutarate [cytosol] + l 2 aminoadipate c6h10no4 [mitochondrion]
   Genes: Slc25a21

5. 2-aminoadipate transaminase, EC 2.6.1.39
   2-oxoglutarate + l 2 aminoadipate c6h10no4 <-> l-glutamate(1-) + 2 oxoadipate c6h6o5  (mitochondrion)
   Genes: Aadat

6. 2-Oxoadipate:lipoamde 2-oxidoreductase(decarboxylating and acceptor-succinylating) (mitochondria), EC 1.2.1.52, 1.2.4.2, 1.8.1.4
   CoA + NAD+ + 2 oxoadipate c6h6o5 -> NADH + co2 + glutaryl coenzyme a  (mitochondrion)
   Genes: (Ogdh and Dlst and Dld) or (Ogdhl and Dlst and Dld) or (Dhtkd1 and Dlst and Dld)

7. N6-(L-1,3-Dicarboxypropyl)-L-lysine:NAD+ oxidoreductase; N6-(L-1,3-Dicarboxypropyl)-L-lysine:NAD+ oxidoreductase (L-glutamate-forming) Lysine degradation EC:1.5.1.9
   h2o + NAD+ + l-saccharopinate(1-) <-> H+ + l-glutamate(1-) + NADH + l 2 aminoadipate 6 semialdehyde c6h11no3  (mitochondrion)
   Genes: Sccpdh or Aass

8. L-aminoadipate-semialdehyde dehydrogenase (NADH), mitochondrial, EC 1.2.1.31
   h2o + NAD+ + l 2 aminoadipate 6 semialdehyde c6h11no3 -> 2 H+ + NADH + l 2 aminoadipate c6h10no4  (mitochondrion)
   Genes: Aldh7a1

9. 4-Trimethylammoniobutanoate,2-oxoglutarate:oxygen oxidoreductase (3-hydroxylating), EC 1.14.11.1
   o2 + 2-oxoglutarate + 4-trimethylammoniobutanoate -> co2 + succinate + l-carnitine  (cytosol)
   Genes: Bbox1

10. Protein Lysine, 2-Oxoglutarate:Oxygen Oxidoreductase (5-Hydroxylating)
   H+ + o2 + 2-oxoglutarate + peptidyl-l-lysine -> h2o + co2 + succinate + 5-Hydroxylysine  (cytosol)
   Genes: Plod1 or Plod3 or Plod2 or Cercam

11. trimethyllysine dioxygenase, EC 1.14.11.8
   o2 + 2-oxoglutarate + n6,n6,n6-trimethyl-l-lysine -> co2 + succinate + 3-hydroxy-n6,n6,n6-trimethyl-l-lysine  (cytosol)
   Genes: Tmlhe

12. glycine hydroxymethyltransferase, EC 4.1.2.-
   H+ + 3-hydroxy-n6,n6,n6-trimethyl-l-lysine -> glycine + 4-trimethylammoniobutanal  (cytosol)
   Genes: Shmt1

13. 4-trimethylaminobutyraldehyde dehydrogenase, EC 1.2.1.47
   h2o + NAD+ + 4-trimethylammoniobutanal -> 2 H+ + NADH + 4-trimethylammoniobutanoate  (cytosol)
   Genes: Aldh9a1

14. 5-phosphonooxy-L-lysine phosphate-lyase, EC 4, 4.2.3.134
   h2o + 5-phosphonooxy-l-lysine -> ammonium + phosphate + l 2 aminoadipate 6 semialdehyde c6h11no3  (cytosol)
   Genes: Phykpl

15. HMR 6975
   s-adenosyl-l-methionine + peptidyl-l-lysine -> s-adenosyl-l-homocysteine + protein n6-methyl-l-lysine  (cytosol)
   Genes: Kmt2e or Kmt2c or Setd1a or Suv39h1 or Dot1l or Kmt2b or Nsd2 or Kmt5b or Ash1l or Kmt2a or Kmt5c or Setdb2 or Setd1b or Setdb1 or Setd7 or Nsd3 or Suv39h2 or Nsd1 or Kmt2d or Ehmt1 or Setd2 or Kmt5a or Smyd3 or Ehmt2

16. S-Adenosyl-L-Methionine:Cytochrome-C-L-Lysine N6-Methyltransferase
   s-adenosyl-l-methionine + protein n6-methyl-l-lysine -> s-adenosyl-l-homocysteine + protein n6,n6-dimethyl-l-lysine  (cytosol)
   Genes: Kmt2e or Kmt2c or Setd1a or Suv39h1 or Dot1l or Kmt2b or Nsd2 or Kmt5b or Ash1l or Kmt2a or Kmt5c or Setdb2 or Setd1b or Setdb1 or Setd7 or Nsd3 or Suv39h2 or Nsd1 or Kmt2d or Ehmt1 or Setd2 or Kmt5a or Smyd3 or Ehmt2

17. S-Adenosyl-L-Methionine:Cytochrome-C-L-Lysine N6-Methyltransferase
   s-adenosyl-l-methionine + protein n6,n6-dimethyl-l-lysine -> s-adenosyl-l-homocysteine + protein n6,n6,n6-trimethyl-l-lysine  (cytosol)
   Genes: Kmt2e or Kmt2c or Setd1a or Suv39h1 or Dot1l or Kmt2b or Nsd2 or Kmt5b or Ash1l or Kmt2a or Kmt5c or Setdb2 or Setd1b or Setdb1 or Setd7 or Nsd3 or Suv39h2 or Nsd1 or Kmt2d or Ehmt1 or Setd2 or Kmt5a or Smyd3 or Ehmt2

18. Signal Peptidase I
   h2o + protein n6,n6,n6-trimethyl-l-lysine -> H+ + n6,n6,n6-trimethyl-l-lysine  (cytosol)
   Genes: Spcs1 or Spcs2 or LOC100766720 or Sec11a or Sec11c

19. saccharopine dehydrogenase (NADP, L-lysine forming), mitochondrial, EC 1.5.1.8
   H+ + 2-oxoglutarate + NADPH + l-lysinium(1+) -> h2o + NADP+ + l-saccharopinate(1-)  (mitochondrion)
   Genes: Aass

20. saccharopine dehydrogenase (NAD, L-glutamate forming), mitochondrial, EC 1.5.1.10, 1.5.1.9
   h2o + NADP+ + l-saccharopinate(1-) -> H+ + l-glutamate(1-) + NADPH + l 2 aminoadipate 6 semialdehyde c6h11no3  (mitochondrion)
   Genes: Sccpdh or Aass